SRR9275315.asm1 (Gibbons-Lab/2021_microbiome_course_data): Alternate Carbon and Nitrogen source, Amines and Polyamines Metabolism
Organism: an organism or community that the file does not name
8 reactions and 2 genes.
The model file names no subsystems; reactions are grouped by the subsystem or pathway that their identifiers have in BiGG, VMH, KEGG or MetaCyc, so a group may be only a fragment of its pathway.

1. CHOLINE-SULFATASE-RXN, EC 3.1.6.6
   Choline sulfate + H2O => Choline + H+ + Sulfate  (cytosol)
   Genes: k141_31_83

2. Carnitine 3 dehydrogenase
   L-Carnitine + NAD+ => 3 dehydrocarnitine + H+ + NADH  (cytosol)

3. 3 oxoacid CoA transferase  Succinyl CoA dehydrocarnitine
   3 dehydrocarnitine + Succinyl-CoA => 3 dehydrocarnitine coenzyme A + Succinate  (cytosol)

4. Glycine betaine CoA C acetyltransferase
   CoA + 3 dehydrocarnitine coenzyme A <=> Acetyl-CoA + Glycine betaine coenzyme A  (cytosol)

5. Glycine betaine CoA thioesterase
   Glycine betaine coenzyme A + H2O => CoA + Glycine betaine + H+  (cytosol)

6. Glycine betaine demethylase
   Glycine betaine + H2O + O2 => N,N-Dimethylglycine + Formaldehyde + Hydrogen peroxide  (cytosol)

7. Dimethylglycine dehydrogenase
   N,N-Dimethylglycine + H2O + NAD+ <=> Formaldehyde + H+ + NADH + Sarcosine  (cytosol)

8. Sarcosine oxidase  tetrahydrofolate dependent
   O2 + Sarcosine + 5,6,7,8-Tetrahydrofolate => Glycine + Hydrogen peroxide + 5,10-Methylenetetrahydrofolate  (cytosol)
   Genes: k141_86_10

Genes: k141_31_83, k141_86_10